NAD metabolism in Staphylococcus aureus subsp aureus 333
Subsystem of AGORA2 Staphylococcus aureus subsp aureus 333, a genome-scale metabolic model of Staphylococcus aureus subsp aureus 333, version 2.01. It holds 10 reactions and 8 genes.

1. NAD Kinase, EC 2.7.1.23
   ATP + Nicotinamide adenine dinucleotide → ADP + proton + Nicotinamide adenine dinucleotide phosphate  (cytosol)
   Genes: B704_RS0101750
   Rhea 18632; KEGG R00104; MetaNetX MNXR101882

2. NAD kinase (dTTP), EC 2.7.1.23
   dTTP + Nicotinamide adenine dinucleotide → dTDP + proton + Nicotinamide adenine dinucleotide phosphate  (cytosol)
   Genes: B704_RS0101750
   MetaNetX MNXR94325

3. Purine-Nucleoside Phosphorylase, EC 2.4.2.-, 2.4.2.1
   hydrogenphosphate + N-Ribosylnicotinamide ⇌ proton + Nicotinamide + alpha-D-Ribose 1-phosphate  (cytosol)
   Genes: B704_RS0114205 or B704_RS0110480
   KEGG R02294; MetaNetX MNXR103048

4. nicotinamidase, EC 3.5.1.19
   Water + Nicotinamide → Nicotinate + Ammonium  (cytosol)
   Genes: B704_RS0112450
   MetaNetX MNXR83458

5. NAPRTase, EC 2.4.2.11
   proton + Nicotinate + 5-Phospho-alpha-D-ribose 1-diphosphate → Nicotinate D-ribonucleotide + Diphosphate  (cytosol)
   Genes: B704_RS0113350
   MetaNetX MNXR101910

6. Nicotinate-Nucleotide Adenylyltransferase, EC 2.7.7.1, 2.7.7.18
   ATP + proton + Nicotinate D-ribonucleotide → Deamino-NAD+ + Diphosphate  (cytosol)
   Genes: 1221452.3.1269_4.peg
   Rhea 22863; KEGG R03005; MetaNetX MNXR101978

7. NAD synthase (nh3), EC 6.3.1.5, 6.3.5.1
   ATP + Deamino-NAD+ + Ammonium → AMP + proton + Nicotinamide adenine dinucleotide + Diphosphate  (cytosol)
   Genes: 1221452.3.2431.peg
   Rhea 21191; KEGG R00189; MetaNetX MNXR101897

8. Nicotinate-nucleotide dimethylbenzimidazole phosphoribosyltransferase, EC 2.4.2.21
   5,6-Dimethylbenzimidazole + Nicotinate D-ribonucleotide → N1-(5-Phospho-alpha-D-ribosyl)-5,6-dimethylbenzimidazole + proton + Nicotinate  (cytosol)
   MetaNetX MNXR3837

9. nucleotide phosphatase, EC 2.4.2.1
   proton + Nicotinate + alpha-D-Ribose 1-phosphate ⇌ Nicotinate D-ribonucleoside + hydrogenphosphate  (cytosol)
   Genes: B704_RS0110480 or B704_RS0114205
   MetaNetX MNXR3856

10. Nicotinate D-Ribonucleotide Phosphohydrolase, EC 3.1.3.-, 3.1.3.5
   Water + Nicotinate D-ribonucleotide → Nicotinate D-ribonucleoside + hydrogenphosphate  (cytosol)
   Genes: B704_RS0112055
   Rhea 30938; KEGG R03346; MetaNetX MNXR102027

Genes: B704_RS0101750, 1221452.3.2431.peg, B704_RS0113350, B704_RS0112450, 1221452.3.1269_4.peg, B704_RS0110480, B704_RS0114205, B704_RS0112055